Vancomycin resistance - Staphylococcus haemolyticus Sh29/312/L2
KEGG pathway shh01502
Organism: Staphylococcus haemolyticus Sh29/312/L2 (Prokaryotes > Bacteria > Bacilli > Staphylococcus)
Derived from the reference map by orthology, which does not show that the pathway is active here.
Class: Human Diseases > Drug resistance: antimicrobial

Vancomycin (VCM) is a glycopeptide antibiotic agent that inhibits the synthesis of peptidolgycan in the production of bacterial cell walls. It is active in most Gram-positive bacteria and acts by binding to the D-Ala-D-Ala C-terminus of pentapeptide, thus blocking the addition of subunits to the peptidoglycan backbone. The resistance to VCM was first described among enterococci in the late 1980s in Europe. Subsequently, vancomycin-resistant enteococci (VRE) have been observed in many countries. The genes encoding resistance are carried on plasmids that can tranfer themselves from cell to cell and on tranponsons that can jump from plamids to the chromosome. Up to now, at least six resistance operon types are characterized, namely VanA, VanB, VanC, VanD, VanE and VanG. The VanA and VanB operons are detected on plasmids or in the chromosome, whereas the rest are found in the chromosome. In addition, Streptomyces, which is non-pathogenic, non-glycopeptide-producing actinomycete, also shows high-level resistance to VCM. In Streptomyces, novel genes (vanK and vanJ) are characterized with no counterparts found in the resistance clusters of pathogenic bacteria. The expression of vancomycin resistance pathway is induced by the VanS-VanR two component system, and D-Ala-D-Lac or D-Ala-D-Ser dipsipeptides are formed in place of D-Ala-D-Ala dipeptide. Thus, VCM cannot bind to pentadepsipeptide[D-Lac] or pentadepsipeptide[D-Ser]. The D-Ala-D-Lac variation shows high levels of resistance to VCM, especially in VanA type, wheras the D-Ala-D-Ser variation shows low levels of resistance. The modified pepidoglycan can interact with cross-linking enzymes (PBPs), thus cell wall is successfully formed.

[Genes]
- ddl (ShL2_00844): D-alanyl-alanine synthetase A [K01921; EC 6.3.2.4]
- alr2 (ShL2_01392): alanine racemase family protein [K01775; EC 5.1.1.1]
- alr (ShL2_00851): alanine racemase 1 [K01775; EC 5.1.1.1]
- murF (ShL2_00845): UDP-N-acetylmuramoylalanyl-D-glutamyl-2,6-diaminopimelate--D-alanyl-D-alanyl ligase [K01929; EC 6.3.2.10]
- mraY (ShL2_01666): phospho-N-acetylmuramoyl-pentapeptide-transferase [K01000; EC 2.7.8.13]
- murG (ShL2_01372): N-acetylglucosaminyl transferase, MurG [K02563; EC 2.4.1.227]
- vanY (ShL2_00111): D-alanyl-D-alanine carboxypeptidase [K07260; EC 3.4.17.14]
